One subsystem of Path2Models BMID000000141220, a genome-scale metabolic model of Escherichia coli O81 (strain ED1a): 3 reactions and 4 genes.
The model assigns no subsystems; reactions are grouped by the KEGG pathway of their KEGG reaction, so a group may be only a fragment of its pathway. Arrows are two-way because the pipeline did not curate directions.

- 3-methyl-2-oxobutanoate + L-glutamate <-> L-valine zwitterion + 2-oxoglutarate in the intracellular. L-Valine:2-oxoglutarate aminotransferase (EC 2.6.1.42, 2.6.1.6), encoded by ECED1_4456 or ECED1_2754 or ECED1_4260 or MetaCyc_GJCU_4500_MONOMER.
- 2-oxoglutarate + L-isoleucine zwitterion <-> (S)-3-methyl-2-oxovalerate + L-glutamate in the intracellular. L-Isoleucine:2-oxoglutarate aminotransferase (EC 2.6.1.42, 2.6.1.67), encoded by ECED1_4456 or MetaCyc_GJCU_4500_MONOMER.
- 4-methyl-2-oxopentanoate + L-glutamate <-> L-leucine zwitterion + 2-oxoglutarate in the intracellular. L-Leucine:2-oxoglutarate aminotransferase (EC 2.6.1.42, 2.6.1.6, 2.6.1.67), encoded by ECED1_4456 or MetaCyc_GJCU_4500_MONOMER.

Subsystem: Glucosinolate biosynthesis